Streptococcus gordonii str. Challis substr. CH1 (cgj-tang/MAMBO_MCMC_run): Exchange/demand reaction
Organism: Streptococcus gordonii str. Challis substr. CH1
10 reactions and 114 genes.
The model file names no subsystems; reactions are grouped by the subsystem or pathway that their identifiers have in BiGG, VMH, KEGG or MetaCyc, so a group may be only a fragment of its pathway.

reaction | equation | compartment | EC | gene rule | PMID
DM_atp_c_: DM atp(c) | ATP + H2O -> ADP + H+ + phosphate | cytosol | - | - | -
dreplication: DNA replication | -> DNA replication | cytosol | - | g.1638.peg.79 [g516] and g.1638.peg.53 [g517] and g.1638.peg.621 [g518] and g.1638.peg.893 [g519] and g.1638.peg.1446 [g520] and g.1638.peg.1465 [g521] and g.1638.peg.598 [g522] and g.1638.peg.1204 [g523] and g.1638.peg.145 [g524] and g.1638.peg.986 [g525] and g.1638.peg.973 [g526] and Unknown [g10] and g.1638.peg.1720 [g527] and g.1638.peg.1959 [g528] and g.1638.peg.522 [g529] and g.1638.peg.563 [g530] and g.1638.peg.1344 [g531] and Unknown [g10] and g.1638.peg.327 [g532] and g.1638.peg.938 [g533] and g.1638.peg.61 [g534] and g.1638.peg.997 [g535] and g.1638.peg.1246 [g536] | -
pbiosynthesis: Protein biosynthesis | -> Protein biosynthesis | cytosol | - | g.1638.peg.556 [g537] and g.1638.peg.1 [g538] and g.1638.peg.427 [g539] and g.1638.peg.1276 [g540] and g.1638.peg.1103 [g541] and g.1638.peg.1407 [g542] and g.1638.peg.1019 [g543] and g.1638.peg.1338 [g544] and g.1638.peg.1174 [g545] and g.1638.peg.1191 [g546] and g.1638.peg.1161 [g547] and g.1638.peg.1257 [g548] and g.1638.peg.1321 [g549] and g.1638.peg.1702 [g550] and g.1638.peg.1268 [g551] and g.1638.peg.1098 [g552] and g.1638.peg.1751 [g553] and g.1638.peg.1408 [g554] and g.1638.peg.1072 [g555] and g.1638.peg.1730 [g556] and g.1638.peg.64 [g557] and g.1638.peg.1876 [g558] and g.1638.peg.1634 [g559] and g.1638.peg.1410 [g560] and g.1638.peg.290 [g561] and g.1638.peg.450 [g562] and g.1638.peg.58 [g563] and g.1638.peg.217 [g564] and g.1638.peg.1211 [g565] and g.1638.peg.1578 [g566] and g.1638.peg.1716 [g567] and g.1638.peg.1182 [g568] and g.1638.peg.1690 [g569] and g.1638.peg.1755 [g570] and g.1638.peg.1852 [g571] and g.1638.peg.1437 [g572] and g.1638.peg.1167 [g573] and g.1638.peg.634 [g574] and g.1638.peg.1050 [g575] and g.1638.peg.1905 [g576] and g.1638.peg.1566 [g577] and g.1638.peg.1060 [g578] and g.1638.peg.257 [g579] and g.1638.peg.1172 [g283] and g.1638.peg.1040 [g580] and g.1638.peg.1011 [g581] and g.1638.peg.1753 [g582] and g.1638.peg.1219 [g583] and g.1638.peg.1975 [g584] and g.1638.peg.1231 [g585] and g.1638.peg.1263 [g586] and g.1638.peg.17 [g286] and g.1638.peg.570 [g587] and g.1638.peg.1186 [g588] and g.1638.peg.1599 [g589] and g.1638.peg.632 [g590] and g.1638.peg.1987 [g591] and g.1638.peg.1511 [g592] and (g.1638.peg.1461 [g593] or g.1638.peg.1005 [g594]) and g.1638.peg.1009 [g595] and g.1638.peg.1076 [g596] and g.1638.peg.1179 [g597] and (g.1638.peg.1198 [g598] or g.1638.peg.1345 [g599] or g.1638.peg.1248 [g600]) and g.1638.peg.1133 [g601] and g.1638.peg.381 [g602] and g.1638.peg.345 [g603] and g.1638.peg.326 [g604] and g.1638.peg.409 [g605] and g.1638.peg.823 [g606] and g.1638.peg.138 [g607] and (g.1638.peg.1341 [g608] or g.1638.peg.1517 [g609]) and Unknown [g10] and g.1638.peg.1371 [g610] and g.1638.peg.1497 [g611] and g.1638.peg.273 [g612] and g.1638.peg.1406 [g613] and g.1638.peg.1380 [g614] | -
rtranscription: RNA transcription | -> RNA transcription | cytosol | - | g.1638.peg.1066 [g623] and (g.1638.peg.1409 [g624] or g.1638.peg.930 [g625]) and g.1638.peg.1508 [g626] and g.1638.peg.966 [g627] and g.1638.peg.689 [g628] and g.1638.peg.265 [g629] and g.1638.peg.675 [g630] and g.1638.peg.670 [g631] and Unknown [g10] and Unknown [g10] and g.1638.peg.1615 [g632] and g.1638.peg.856 [g633] and g.1638.peg.1907 [g634] | -
Boundary reactions, cytosol, leaves the system: 2-(Hydroxymethyl)phenol; 5-Methylthio-D-ribose; L-homocysteine.
Boundary reactions, cytosol, both ways: 4,5-dihydroxy-2,3-pentanedione; Peptidoglycan polymer (n-1 subunits).
Boundary reactions, extracellular, leaves the system: Lead.

Genes: g.1638.peg.79, g.1638.peg.53, g.1638.peg.621, g.1638.peg.893, g.1638.peg.1446, g.1638.peg.1465, g.1638.peg.598, g.1638.peg.1204, g.1638.peg.145, g.1638.peg.986, g.1638.peg.973, Unknown, g.1638.peg.1720, g.1638.peg.1959, g.1638.peg.522, g.1638.peg.563, g.1638.peg.1344, g.1638.peg.327, g.1638.peg.938, g.1638.peg.61, g.1638.peg.997, g.1638.peg.1246, g.1638.peg.556, g.1638.peg.1, g.1638.peg.427, g.1638.peg.1276, g.1638.peg.1103, g.1638.peg.1407, g.1638.peg.1019, g.1638.peg.1338, g.1638.peg.1174, g.1638.peg.1191, g.1638.peg.1161, g.1638.peg.1257, g.1638.peg.1321, g.1638.peg.1702, g.1638.peg.1268, g.1638.peg.1098, g.1638.peg.1751, g.1638.peg.1408, g.1638.peg.1072, g.1638.peg.1730, g.1638.peg.64, g.1638.peg.1876, g.1638.peg.1634, g.1638.peg.1410, g.1638.peg.290, g.1638.peg.450, g.1638.peg.58, g.1638.peg.217, g.1638.peg.1211, g.1638.peg.1578, g.1638.peg.1716, g.1638.peg.1182, g.1638.peg.1690, g.1638.peg.1755, g.1638.peg.1852, g.1638.peg.1437, g.1638.peg.1167, g.1638.peg.634, g.1638.peg.1050, g.1638.peg.1905, g.1638.peg.1566, g.1638.peg.1060, g.1638.peg.257, g.1638.peg.1172, g.1638.peg.1040, g.1638.peg.1011, g.1638.peg.1753, g.1638.peg.1219, g.1638.peg.1975, g.1638.peg.1231, g.1638.peg.1263, g.1638.peg.17, g.1638.peg.570, g.1638.peg.1186, g.1638.peg.1599, g.1638.peg.632, g.1638.peg.1987, g.1638.peg.1511, g.1638.peg.1461, g.1638.peg.1005, g.1638.peg.1009, g.1638.peg.1076, g.1638.peg.1179, g.1638.peg.1198, g.1638.peg.1345, g.1638.peg.1248, g.1638.peg.1133, g.1638.peg.381, g.1638.peg.345, g.1638.peg.326, g.1638.peg.409, g.1638.peg.823, g.1638.peg.138, g.1638.peg.1341, g.1638.peg.1517, g.1638.peg.1371, g.1638.peg.1497, g.1638.peg.273, g.1638.peg.1406, g.1638.peg.1380, g.1638.peg.1066, g.1638.peg.1409, g.1638.peg.930, g.1638.peg.1508, g.1638.peg.966, g.1638.peg.689, g.1638.peg.265, g.1638.peg.675, g.1638.peg.670, g.1638.peg.1615, g.1638.peg.856, g.1638.peg.1907